Biosynthesis of secondary metabolites - Enterobacteriaceae bacterium S05 (part 1 of 3)
KEGG pathway ebu01110
Organism: Enterobacteriaceae bacterium S05 (Prokaryotes > Bacteria > Enterobacteria > unclassified Enterobacteriaceae)
Genes are placed on KEGG's reference pathway by orthology. The organism may not use every step.
Class: Pathway map

[Heme biosynthesis, plants and bacteria, glutamate => heme (module M00121, complete in this genome)]
Step 1: L-Glutamate <=> L-Glutamyl-tRNA(Glu). tRNA(Glu) + L-Glutamate + ATP <=> L-Glutamyl-tRNA(Glu) + Diphosphate + AMP (R05578, EC 6.1.1.17). Catalysed by glutamyl-tRNA synthetase: CUC76_22545.
Step 2: L-Glutamyl-tRNA(Glu) <=> (S)-4-Amino-5-oxopentanoate. L-Glutamyl-tRNA(Glu) + NADPH + H+ <=> (S)-4-Amino-5-oxopentanoate + tRNA(Glu) + NADP+ (R04109, EC 1.2.1.70). Catalysed by glutamyl-tRNA reductase: CUC76_25295.
Step 3: (S)-4-Amino-5-oxopentanoate <=> 5-Aminolevulinate. 5-Aminolevulinate <=> (S)-4-Amino-5-oxopentanoate (R02272, EC 5.4.3.8). Catalysed by glutamate-1-semialdehyde 2,1-aminomutase: hemL (CUC76_10770).
Step 4: 5-Aminolevulinate <=> Porphobilinogen. 2 5-Aminolevulinate <=> Porphobilinogen + 2 H2O (R00036, EC 4.2.1.24). Catalysed by porphobilinogen synthase: CUC76_10010.
Step 5: Porphobilinogen <=> Hydroxymethylbilane. 4 Porphobilinogen + H2O <=> Hydroxymethylbilane + 4 Ammonia (R00084, EC 2.5.1.61). Catalysed by hydroxymethylbilane synthase: CUC76_14590.
Step 6: Hydroxymethylbilane <=> Uroporphyrinogen III. Hydroxymethylbilane <=> Uroporphyrinogen III + H2O (R03165, EC 4.2.1.75). Catalysed by uroporphyrinogen-III synthase: CUC76_14595.
Step 7: Uroporphyrinogen III <=> Coproporphyrinogen III. Uroporphyrinogen III <=> Coproporphyrinogen III + 4 CO2 (R03197, EC 4.1.1.37). Catalysed by uroporphyrinogen decarboxylase: CUC76_14200.
Step 8: Coproporphyrinogen III <=> Protoporphyrinogen IX. Coproporphyrinogen III + Oxygen <=> Protoporphyrinogen IX + 2 CO2 + 2 H2O (R03220, EC 1.3.3.3). Catalysed by coproporphyrinogen III oxidase: CUC76_22385. Alternatively: Coproporphyrinogen III + 2 S-Adenosyl-L-methionine <=> Protoporphyrinogen IX + 2 CO2 + 2 L-Methionine + 2 5'-Deoxyadenosine (R06895, EC 1.3.98.3). Catalysed by oxygen-independent coproporphyrinogen III oxidase: hemN (CUC76_15280).
Step 9: Protoporphyrinogen IX <=> Protoporphyrin. Protoporphyrinogen IX + 3 Quinone <=> Protoporphyrin + 3 Hydroquinone (R09489, EC 1.3.5.3). Catalysed by menaquinone-dependent protoporphyrinogen oxidase: CUC76_14385.
Step 10: Protoporphyrin <=> Heme. Protoporphyrin + Fe2+ <=> Heme + 2 H+ (R00310, EC 4.98.1.1). Catalysed by protoporphyrin/coproporphyrin ferrochelatase: CUC76_09285.

[Valine/isoleucine biosynthesis, pyruvate => valine / 2-oxobutanoate => isoleucine (module M00019, complete in this genome)]
Step 1: Pyruvate <=> (S)-2-Acetolactate. (S)-2-Acetolactate + CO2 <=> 2 Pyruvate (R00226, EC 2.2.1.6). Catalysed by acetolactate synthase I/II/III large subunit: alsS (CUC76_00715), CUC76_11230, CUC76_14770, ilvB (CUC76_15745), CUC76_19490, CUC76_21595; acetolactate synthase I/III small subunit: CUC76_11225, CUC76_15750; acetolactate synthase II small subunit: CUC76_14765.
Step 2: (S)-2-Acetolactate <=> 3-Hydroxy-3-methyl-2-oxobutanoic acid (R05071, EC 1.1.1.86). Catalysed by ketol-acid reductoisomerase: CUC76_14740.
Step 3: 3-Hydroxy-3-methyl-2-oxobutanoic acid <=> (R)-2,3-Dihydroxy-3-methylbutanoate. (R)-2,3-Dihydroxy-3-methylbutanoate + NADP+ <=> 3-Hydroxy-3-methyl-2-oxobutanoic acid + NADPH + H+ (R04440, EC 1.1.1.86). Catalysed by ketol-acid reductoisomerase: CUC76_14740.
  Alternative to steps 2-3: (S)-2-Acetolactate => (R)-2,3-Dihydroxy-3-methylbutanoate. (R)-2,3-Dihydroxy-3-methylbutanoate + NADP+ <=> (S)-2-Acetolactate + NADPH + H+ (R04439, EC 1.1.1.86). Catalysed by ketol-acid reductoisomerase: CUC76_14740.
Step 4: (R)-2,3-Dihydroxy-3-methylbutanoate <=> 3-Methyl-2-oxobutanoic acid. (R)-2,3-Dihydroxy-3-methylbutanoate <=> 3-Methyl-2-oxobutanoic acid + H2O (R04441, EC 4.2.1.9). Catalysed by dihydroxy-acid dehydratase: CUC76_14755.
Step 5: 3-Methyl-2-oxobutanoic acid <=> L-Valine. L-Valine + 2-Oxoglutarate <=> 3-Methyl-2-oxobutanoic acid + L-Glutamate (R01214, EC 2.6.1.42). Catalysed by branched-chain amino acid aminotransferase: CUC76_14760.
Step 6: New starting compound: 2-Oxobutanoate <=> (S)-2-Aceto-2-hydroxybutanoate. Pyruvate + 2-Oxobutanoate <=> (S)-2-Aceto-2-hydroxybutanoate + CO2 (R08648, EC 2.2.1.6). Catalysed by acetolactate synthase I/II/III large subunit: alsS, CUC76_11230, CUC76_14770, ilvB, CUC76_19490, CUC76_21595; acetolactate synthase I/III small subunit: CUC76_11225, CUC76_15750; acetolactate synthase II small subunit: CUC76_14765.
Step 7: (S)-2-Aceto-2-hydroxybutanoate <=> (R)-3-Hydroxy-3-methyl-2-oxopentanoate (R05069, EC 1.1.1.86). Catalysed by ketol-acid reductoisomerase: CUC76_14740.
Step 8: (R)-3-Hydroxy-3-methyl-2-oxopentanoate <=> (R)-2,3-Dihydroxy-3-methylpentanoate. (R)-2,3-Dihydroxy-3-methylpentanoate + NADP+ <=> (R)-3-Hydroxy-3-methyl-2-oxopentanoate + NADPH + H+ (R05068, EC 1.1.1.86). Catalysed by ketol-acid reductoisomerase: CUC76_14740.
Step 9: (R)-2,3-Dihydroxy-3-methylpentanoate <=> (S)-3-Methyl-2-oxopentanoic acid. (R)-2,3-Dihydroxy-3-methylpentanoate <=> (S)-3-Methyl-2-oxopentanoic acid + H2O (R05070, EC 4.2.1.9). Catalysed by dihydroxy-acid dehydratase: CUC76_14755.
Step 10: (S)-3-Methyl-2-oxopentanoic acid <=> L-Isoleucine. L-Isoleucine + 2-Oxoglutarate <=> (S)-3-Methyl-2-oxopentanoic acid + L-Glutamate (R02199, EC 2.6.1.42). Catalysed by branched-chain amino acid aminotransferase: CUC76_14760.

[Histidine biosynthesis, PRPP => histidine (module M00026, complete in this genome)]
Step 1: 5-Phospho-alpha-D-ribose 1-diphosphate <=> 1-(5-Phospho-D-ribosyl)-ATP. 1-(5-Phospho-D-ribosyl)-ATP + Diphosphate <=> ATP + 5-Phospho-alpha-D-ribose 1-diphosphate (R01071, EC 2.4.2.17). Catalysed by ATP phosphoribosyltransferase: CUC76_24065.
Step 2: 1-(5-Phospho-D-ribosyl)-ATP <=> Phosphoribosyl-AMP. 1-(5-Phospho-D-ribosyl)-ATP + H2O <=> Phosphoribosyl-AMP + Diphosphate (R04035, EC 3.6.1.31). Catalysed by phosphoribosyl-AMP cyclohydrolase / phosphoribosyl-ATP pyrophosphohydrolase: CUC76_24030.
Step 3: Phosphoribosyl-AMP <=> 5-(5-Phospho-D-ribosylaminoformimino)-1-(5-phosphoribosyl)-imidazole-4-carboxamide. Phosphoribosyl-AMP + H2O <=> 5-(5-Phospho-D-ribosylaminoformimino)-1-(5-phosphoribosyl)-imidazole-4-carboxamide (R04037, EC 3.5.4.19). Catalysed by phosphoribosyl-AMP cyclohydrolase / phosphoribosyl-ATP pyrophosphohydrolase: CUC76_24030.
Step 4: 5-(5-Phospho-D-ribosylaminoformimino)-1-(5-phosphoribosyl)-imidazole-4-carboxamide <=> N-(5'-Phospho-D-1'-ribulosylformimino)-5-amino-1-(5''-phospho-D-ribosyl)-4-imidazolecarboxamide (R04640, EC 5.3.1.16). Catalysed by phosphoribosylformimino-5-aminoimidazole carboxamide ribotide isomerase: hisA (CUC76_24040).
Step 5: N-(5'-Phospho-D-1'-ribulosylformimino)-5-amino-1-(5''-phospho-D-ribosyl)-4-imidazolecarboxamide <=> D-erythro-1-(Imidazol-4-yl)glycerol 3-phosphate. N-(5'-Phospho-D-1'-ribulosylformimino)-5-amino-1-(5''-phospho-D-ribosyl)-4-imidazolecarboxamide + L-Glutamine <=> D-erythro-1-(Imidazol-4-yl)glycerol 3-phosphate + 1-(5'-Phosphoribosyl)-5-amino-4-imidazolecarboxamide + L-Glutamate (R04558, EC 4.3.2.10). Catalysed by imidazole glycerol-phosphate synthase subunit HisF: hisF (CUC76_24035); imidazole glycerol-phosphate synthase subunit HisH: hisH (CUC76_24045).
Step 6: D-erythro-1-(Imidazol-4-yl)glycerol 3-phosphate <=> 3-(Imidazol-4-yl)-2-oxopropyl phosphate. D-erythro-1-(Imidazol-4-yl)glycerol 3-phosphate <=> 3-(Imidazol-4-yl)-2-oxopropyl phosphate + H2O (R03457, EC 4.2.1.19). Catalysed by imidazoleglycerol-phosphate dehydratase / histidinol-phosphatase: CUC76_24050.
Step 7: 3-(Imidazol-4-yl)-2-oxopropyl phosphate <=> L-Histidinol phosphate. L-Histidinol phosphate + 2-Oxoglutarate <=> 3-(Imidazol-4-yl)-2-oxopropyl phosphate + L-Glutamate (R03243, EC 2.6.1.9). Catalysed by histidinol-phosphate aminotransferase: CUC76_24055.
Step 8: L-Histidinol phosphate <=> L-Histidinol. L-Histidinol phosphate + H2O <=> L-Histidinol + Orthophosphate (R03013, EC 3.1.3.15). Catalysed by imidazoleglycerol-phosphate dehydratase / histidinol-phosphatase: CUC76_24050.
Step 9: L-Histidinol <=> L-Histidinal. L-Histidinol + NAD+ <=> L-Histidinal + NADH + H+ (R03012, EC 1.1.1.23). Catalysed by histidinol dehydrogenase: hisD (CUC76_24060).
Step 10: L-Histidinal <=> L-Histidine. L-Histidinal + H2O + NAD+ <=> L-Histidine + NADH + H+ (R01163, EC 1.1.1.23). Catalysed by histidinol dehydrogenase: hisD.

[Riboflavin biosynthesis, plants and bacteria, GTP => riboflavin/FMN/FAD (module M00125, complete in this genome)]
Step 1: GTP <=> 2,5-Diamino-6-(5-phospho-D-ribosylamino)pyrimidin-4(3H)-one. GTP + 4 H2O <=> Formate + 2,5-Diamino-6-(5-phospho-D-ribosylamino)pyrimidin-4(3H)-one + 2 Orthophosphate (R00425, EC 3.5.4.25). Catalysed by GTP cyclohydrolase II: ribA (CUC76_04320).
Step 2: 2,5-Diamino-6-(5-phospho-D-ribosylamino)pyrimidin-4(3H)-one <=> 5-Amino-6-(5'-phosphoribosylamino)uracil. 2,5-Diamino-6-(5-phospho-D-ribosylamino)pyrimidin-4(3H)-one + H2O <=> 5-Amino-6-(5'-phosphoribosylamino)uracil + Ammonia (R03459, EC 3.5.4.26). Catalysed by diaminohydroxyphosphoribosylaminopyrimidine deaminase / 5-amino-6-(5-phosphoribosylamino)uracil reductase: ribD (CUC76_09760).
Step 3: 5-Amino-6-(5'-phosphoribosylamino)uracil <=> 5-Amino-6-(5'-phospho-D-ribitylamino)uracil. 5-Amino-6-(5'-phospho-D-ribitylamino)uracil + NADP+ <=> 5-Amino-6-(5'-phosphoribosylamino)uracil + NADPH + H+ (R03458, EC 1.1.1.193). Catalysed by diaminohydroxyphosphoribosylaminopyrimidine deaminase / 5-amino-6-(5-phosphoribosylamino)uracil reductase: ribD.
Step 4: 5-Amino-6-(5'-phospho-D-ribitylamino)uracil <=> 5-Amino-6-(1-D-ribitylamino)uracil. 5-Amino-6-(5'-phospho-D-ribitylamino)uracil + H2O <=> 5-Amino-6-(1-D-ribitylamino)uracil + Orthophosphate (R07280, EC 3.1.3.104). Catalysed by FMN hydrolase / 5-amino-6-(5-phospho-D-ribitylamino)uracil phosphatase: CUC76_06945; FMN hydrolase / 5-amino-6-(5-phospho-D-ribitylamino)uracil phosphatase: CUC76_14555.
Step 5: New starting compound: D-Ribulose 5-phosphate <=> L-3,4-Dihydroxybutan-2-one 4-phosphate. D-Ribulose 5-phosphate <=> L-3,4-Dihydroxybutan-2-one 4-phosphate + Formate (R07281, EC 4.1.99.12). Catalysed by 3,4-dihydroxy 2-butanone 4-phosphate synthase: ribB (CUC76_19035).
Step 6: 5-Amino-6-(1-D-ribitylamino)uracil + L-3,4-Dihydroxybutan-2-one 4-phosphate <=> 6,7-Dimethyl-8-(D-ribityl)lumazine. 5-Amino-6-(1-D-ribitylamino)uracil + L-3,4-Dihydroxybutan-2-one 4-phosphate <=> 6,7-Dimethyl-8-(D-ribityl)lumazine + 2 H2O + Orthophosphate (R04457, EC 2.5.1.78). Catalysed by 6,7-dimethyl-8-ribityllumazine synthase: CUC76_09755.
Step 7: 6,7-Dimethyl-8-(D-ribityl)lumazine <=> Riboflavin. 2 6,7-Dimethyl-8-(D-ribityl)lumazine <=> Riboflavin + 5-Amino-6-(1-D-ribitylamino)uracil (R00066, EC 2.5.1.9). Catalysed by riboflavin synthase: CUC76_01095.
Step 8: Riboflavin <=> FMN. ATP + Riboflavin <=> ADP + FMN (R00549, EC 2.7.1.26). Catalysed by riboflavin kinase / FMN adenylyltransferase: CUC76_11580.
Step 9: FMN <=> FAD. ATP + FMN <=> Diphosphate + FAD (R00161, EC 2.7.7.2). Catalysed by riboflavin kinase / FMN adenylyltransferase: CUC76_11580.

[Menaquinone biosynthesis, chorismate (+ polyprenyl-PP) => menaquinol (module M00116, complete in this genome)]
Step 1: Chorismate <=> Isochorismate (R01717, EC 5.4.4.2). Catalysed by isochorismate synthase: CUC76_08350; menaquinone-specific isochorismate synthase: CUC76_23065.
Step 2: Isochorismate <=> 2-Succinyl-5-enolpyruvyl-6-hydroxy-3-cyclohexene-1-carboxylate. Isochorismate + 2-Oxoglutarate <=> 2-Succinyl-5-enolpyruvyl-6-hydroxy-3-cyclohexene-1-carboxylate + CO2 (R08165, EC 2.2.1.9). Catalysed by 2-succinyl-5-enolpyruvyl-6-hydroxy-3-cyclohexene-1-carboxylate synthase: CUC76_23070.
Step 3: 2-Succinyl-5-enolpyruvyl-6-hydroxy-3-cyclohexene-1-carboxylate <=> (1R,6R)-6-Hydroxy-2-succinylcyclohexa-2,4-diene-1-carboxylate. 2-Succinyl-5-enolpyruvyl-6-hydroxy-3-cyclohexene-1-carboxylate <=> (1R,6R)-6-Hydroxy-2-succinylcyclohexa-2,4-diene-1-carboxylate + Pyruvate (R08166, EC 4.2.99.20). Catalysed by 2-succinyl-6-hydroxy-2,4-cyclohexadiene-1-carboxylate synthase: CUC76_23075.
Step 4: (1R,6R)-6-Hydroxy-2-succinylcyclohexa-2,4-diene-1-carboxylate <=> 2-Succinylbenzoate. 2-Succinylbenzoate + H2O <=> (1R,6R)-6-Hydroxy-2-succinylcyclohexa-2,4-diene-1-carboxylate (R04031, EC 4.2.1.113). Catalysed by o-succinylbenzoate synthase: CUC76_23085.
Step 5: 2-Succinylbenzoate <=> 2-Succinylbenzoyl-CoA. ATP + 2-Succinylbenzoate + CoA <=> AMP + Diphosphate + 2-Succinylbenzoyl-CoA (R04030, EC 6.2.1.26). Catalysed by o-succinylbenzoate---CoA ligase: CUC76_23090.
Step 6: 2-Succinylbenzoyl-CoA <=> 1,4-Dihydroxy-2-naphthoyl-CoA. 2-Succinylbenzoyl-CoA <=> 1,4-Dihydroxy-2-naphthoyl-CoA + H2O (R07263, EC 4.1.3.36). Catalysed by naphthoate synthase: CUC76_23080.
Step 7: 1,4-Dihydroxy-2-naphthoyl-CoA <=> 1,4-Dihydroxy-2-naphthoate. 1,4-Dihydroxy-2-naphthoyl-CoA + H2O <=> 1,4-Dihydroxy-2-naphthoate + CoA (R07262, EC 3.1.2.28). Catalysed by 1,4-dihydroxy-2-naphthoyl-CoA hydrolase: CUC76_00195.
Step 8: 1,4-Dihydroxy-2-naphthoate + all-trans-Polyprenyl diphosphate <=> Demethylmenaquinol. all-trans-Polyprenyl diphosphate + 1,4-Dihydroxy-2-naphthoate <=> Demethylmenaquinol + Diphosphate + CO2 (R10757, EC 2.5.1.74). Catalysed by 1,4-dihydroxy-2-naphthoate polyprenyltransferase: CUC76_14990.
Step 9: Demethylmenaquinol <=> Menaquinol. Demethylmenaquinol + S-Adenosyl-L-methionine <=> Menaquinol + S-Adenosyl-L-homocysteine (R09736, EC 2.1.1.163). Catalysed by demethylmenaquinone methyltransferase / 2-methoxy-6-polyprenyl-1,4-benzoquinol methylase: CUC76_14465.

[Ubiquinone biosynthesis, prokaryotes, chorismate (+ polyprenyl-PP) => ubiquinol (module M00117, complete in this genome)]
Step 1: Chorismate <=> 4-Hydroxybenzoate. 4-Hydroxybenzoate + Pyruvate <=> Chorismate (R01302, EC 4.1.3.40). Catalysed by chorismate lyase: CUC76_13955.
Step 2: 4-Hydroxybenzoate + all-trans-Polyprenyl diphosphate <=> 4-Hydroxy-3-polyprenylbenzoate. all-trans-Polyprenyl diphosphate + 4-Hydroxybenzoate <=> 4-Hydroxy-3-polyprenylbenzoate + Diphosphate (R05000, EC 2.5.1.39). Catalysed by 4-hydroxybenzoate polyprenyltransferase: ubiA (CUC76_13950).
Step 3: 4-Hydroxy-3-polyprenylbenzoate <=> 2-Polyprenylphenol. 2-Polyprenylphenol + CO2 <=> 4-Hydroxy-3-polyprenylbenzoate (R04985, EC 4.1.1.98). Catalysed by 4-hydroxy-3-polyprenylbenzoate decarboxylase: CUC76_14425; flavin prenyltransferase: CUC76_20770, CUC76_22860.
Step 4: 2-Polyprenylphenol <=> 2-Polyprenyl-6-hydroxyphenol. 2-Polyprenylphenol + NADPH + H+ + Oxygen <=> 2-Polyprenyl-6-hydroxyphenol + NADP+ + H2O (R08768, EC 1.14.13.240). Catalysed by 2-polyprenylphenol 6-hydroxylase: CUC76_19585.
Step 5: 2-Polyprenyl-6-hydroxyphenol <=> 2-Polyprenyl-6-methoxyphenol. 2-Polyprenyl-6-hydroxyphenol + S-Adenosyl-L-methionine <=> 2-Polyprenyl-6-methoxyphenol + S-Adenosyl-L-homocysteine (R08769, EC 2.1.1.222). Catalysed by 2-polyprenyl-6-hydroxyphenyl methylase / 3-demethylubiquinone-9 3-methyltransferase: CUC76_23210.
Step 6: 2-Polyprenyl-6-methoxyphenol <=> 2-Methoxy-6-all-trans-polyprenyl-1,4-benzoquinol. 2-Polyprenyl-6-methoxyphenol + Oxygen <=> 2-Methoxy-6-all-trans-polyprenyl-1,4-benzoquinol + H2O (R12658, EC 1.14.13.-). Catalysed by 2-octaprenyl-6-methoxyphenol hydroxylase: CUC76_19580.
Step 7: 2-Methoxy-6-all-trans-polyprenyl-1,4-benzoquinol <=> 5-Methoxy-2-methyl-3-(all-trans-polyprenyl)benzene-1,4-diol. S-Adenosyl-L-methionine + 2-Methoxy-6-all-trans-polyprenyl-1,4-benzoquinol <=> S-Adenosyl-L-homocysteine + 5-Methoxy-2-methyl-3-(all-trans-polyprenyl)benzene-1,4-diol (R09737, EC 2.1.1.201). Catalysed by demethylmenaquinone methyltransferase / 2-methoxy-6-polyprenyl-1,4-benzoquinol methylase: CUC76_14465.
Step 8: 5-Methoxy-2-methyl-3-(all-trans-polyprenyl)benzene-1,4-diol <=> 3-Demethylubiquinol. 5-Methoxy-2-methyl-3-(all-trans-polyprenyl)benzene-1,4-diol + Reduced acceptor + Oxygen <=> 3-Demethylubiquinol + Acceptor + H2O (R12067, EC 1.14.99.60). Catalysed by 3-demethoxyubiquinol 3-hydroxylase: ubiF (CUC76_07950).
Step 9: 3-Demethylubiquinol <=> Ubiquinol. S-Adenosyl-L-methionine + 3-Demethylubiquinol <=> S-Adenosyl-L-homocysteine + Ubiquinol (R12657, EC 2.1.1.64). Catalysed by 2-polyprenyl-6-hydroxyphenyl methylase / 3-demethylubiquinone-9 3-methyltransferase: CUC76_23210.

[C5 isoprenoid biosynthesis, non-mevalonate pathway (module M00096, complete in this genome)]
Step 1: D-Glyceraldehyde 3-phosphate + Pyruvate <=> 1-Deoxy-D-xylulose 5-phosphate. Pyruvate + D-Glyceraldehyde 3-phosphate <=> 1-Deoxy-D-xylulose 5-phosphate + CO2 (R05636, EC 2.2.1.7). Catalysed by 1-deoxy-D-xylulose-5-phosphate synthase: CUC76_09730.
Step 2: 1-Deoxy-D-xylulose 5-phosphate <=> 2-C-Methyl-D-erythritol 4-phosphate. 2-C-Methyl-D-erythritol 4-phosphate + NADP+ <=> 1-Deoxy-D-xylulose 5-phosphate + NADPH + H+ (R05688, EC 1.1.1.267). Catalysed by 1-deoxy-D-xylulose-5-phosphate reductoisomerase: CUC76_10685.
Step 3: 2-C-Methyl-D-erythritol 4-phosphate <=> 4-(Cytidine 5'-diphospho)-2-C-methyl-D-erythritol. 2-C-Methyl-D-erythritol 4-phosphate + CTP <=> 4-(Cytidine 5'-diphospho)-2-C-methyl-D-erythritol + Diphosphate (R05633, EC 2.7.7.60). Catalysed by 2-C-methyl-D-erythritol 4-phosphate cytidylyltransferase: CUC76_20715.
Step 4: 4-(Cytidine 5'-diphospho)-2-C-methyl-D-erythritol <=> 2-Phospho-4-(cytidine 5'-diphospho)-2-C-methyl-D-erythritol. 4-(Cytidine 5'-diphospho)-2-C-methyl-D-erythritol + ATP <=> 2-Phospho-4-(cytidine 5'-diphospho)-2-C-methyl-D-erythritol + ADP (R05634, EC 2.7.1.148). Catalysed by 4-diphosphocytidyl-2-C-methyl-D-erythritol kinase: CUC76_25285.
Step 5: 2-Phospho-4-(cytidine 5'-diphospho)-2-C-methyl-D-erythritol <=> 2-C-Methyl-D-erythritol 2,4-cyclodiphosphate. 2-Phospho-4-(cytidine 5'-diphospho)-2-C-methyl-D-erythritol <=> 2-C-Methyl-D-erythritol 2,4-cyclodiphosphate + CMP (R05637, EC 4.6.1.12). Catalysed by 2-C-methyl-D-erythritol 2,4-cyclodiphosphate synthase: CUC76_20720.
Step 6: 2-C-Methyl-D-erythritol 2,4-cyclodiphosphate <=> 1-Hydroxy-2-methyl-2-butenyl 4-diphosphate. 2-C-Methyl-D-erythritol 2,4-cyclodiphosphate + 2 Reduced ferredoxin <=> 1-Hydroxy-2-methyl-2-butenyl 4-diphosphate + H2O + 2 Oxidized ferredoxin (R08689, EC 1.17.7.1). Catalysed by (E)-4-hydroxy-3-methylbut-2-enyl-diphosphate synthase: CUC76_22155. Alternatively: 1-Hydroxy-2-methyl-2-butenyl 4-diphosphate + H2O + Oxidized flavodoxin <=> 2-C-Methyl-D-erythritol 2,4-cyclodiphosphate + Reduced flavodoxin (R10859, EC 1.17.7.3). Catalysed by (E)-4-hydroxy-3-methylbut-2-enyl-diphosphate synthase: CUC76_22155.
Step 7: 1-Hydroxy-2-methyl-2-butenyl 4-diphosphate <=> Isopentenyl diphosphate. 1-Hydroxy-2-methyl-2-butenyl 4-diphosphate + 2 Reduced ferredoxin + 2 H+ <=> Isopentenyl diphosphate + 2 Oxidized ferredoxin + H2O (R05884, EC 1.17.7.4). Catalysed by 4-hydroxy-3-methylbut-2-en-1-yl diphosphate reductase: CUC76_11560.
Step 8: Isopentenyl diphosphate <=> Dimethylallyl diphosphate (R01123, EC 5.3.3.2). Catalysed by isopentenyl-diphosphate Delta-isomerase: CUC76_19695.

[Siroheme biosynthesis, glutamyl-tRNA => siroheme (module M00846, complete in this genome)]
Step 1: L-Glutamyl-tRNA(Glu) <=> (S)-4-Amino-5-oxopentanoate. Reaction R04109 (CUC76_25295), as in step 2 of module M00121.
Step 2: (S)-4-Amino-5-oxopentanoate <=> 5-Aminolevulinate. Reaction R02272 (hemL), as in step 3 of module M00121.
Step 3: 5-Aminolevulinate <=> Porphobilinogen. Reaction R00036 (CUC76_10010), as in step 4 of module M00121.
Step 4: Porphobilinogen <=> Hydroxymethylbilane. Reaction R00084 (CUC76_14590), as in step 5 of module M00121.
Step 5: Hydroxymethylbilane <=> Uroporphyrinogen III. Reaction R03165 (CUC76_14595), as in step 6 of module M00121.
Step 6: Uroporphyrinogen III <=> Precorrin 2. 2 S-Adenosyl-L-methionine + Uroporphyrinogen III <=> 2 S-Adenosyl-L-homocysteine + Precorrin 2 (R03194, EC 2.1.1.107). Catalysed by uroporphyrin-III C-methyltransferase / precorrin-2 dehydrogenase / sirohydrochlorin ferrochelatase: cobA (CUC76_17495), cobA (CUC76_20685); uroporphyrin-III C-methyltransferase: CUC76_14600.
Step 7: Precorrin 2 <=> Sirohydrochlorin. Precorrin 2 + NAD+ <=> Sirohydrochlorin + NADH + H+ (R03947, EC 1.3.1.76). Catalysed by uroporphyrin-III C-methyltransferase / precorrin-2 dehydrogenase / sirohydrochlorin ferrochelatase: cobA.
Step 8: Sirohydrochlorin <=> Siroheme. Siroheme + 2 H+ <=> Fe2+ + Sirohydrochlorin (R02864, EC 4.99.1.4). Catalysed by uroporphyrin-III C-methyltransferase / precorrin-2 dehydrogenase / sirohydrochlorin ferrochelatase: cobA.

[Ubiquinone biosynthesis, O2-independent, prokaryotes, chorismate (+ polyprenyl-PP) => ubiquinol (module M00989, complete in this genome)]
Step 1: Chorismate <=> 4-Hydroxybenzoate. Reaction R01302 (CUC76_13955), as in step 1 of module M00117.
Step 2: 4-Hydroxybenzoate + all-trans-Polyprenyl diphosphate <=> 4-Hydroxy-3-polyprenylbenzoate. Reaction R05000 (ubiA), as in step 2 of module M00117.
Step 3: 4-Hydroxy-3-polyprenylbenzoate <=> 2-Polyprenylphenol. Reaction R04985 (CUC76_14425, CUC76_20770, CUC76_22860), as in step 3 of module M00117.
Step 4: 2-Polyprenylphenol <=> 2-Polyprenyl-6-hydroxyphenol. 2-Polyprenylphenol + Prephenate + Acceptor <=> 2-Polyprenyl-6-hydroxyphenol + Phenylpyruvate + CO2 + Reduced acceptor (R13439, EC 1.97.1.15). Catalysed by 2-(all-trans-polyprenyl)phenol 6-hydroxylase (prephenate) UbiU: CUC76_18485; 2-(all-trans-polyprenyl)phenol 6-hydroxylase (prephenate) UbiV: CUC76_18480.
Step 5: 2-Polyprenyl-6-hydroxyphenol <=> 2-Polyprenyl-6-methoxyphenol. Reaction R08769 (CUC76_23210), as in step 5 of module M00117.
Step 6: 2-Polyprenyl-6-methoxyphenol <=> 2-Methoxy-6-all-trans-polyprenyl-1,4-benzoquinol. 2-Polyprenyl-6-methoxyphenol + Prephenate + Acceptor <=> 2-Methoxy-6-all-trans-polyprenyl-1,4-benzoquinol + Phenylpyruvate + CO2 + Reduced acceptor (R13440, EC 1.97.1.15). Catalysed by 2-(all-trans-polyprenyl)phenol 6-hydroxylase (prephenate) UbiU: CUC76_18485; 2-(all-trans-polyprenyl)phenol 6-hydroxylase (prephenate) UbiV: CUC76_18480.
Step 7: 2-Methoxy-6-all-trans-polyprenyl-1,4-benzoquinol <=> 5-Methoxy-2-methyl-3-(all-trans-polyprenyl)benzene-1,4-diol. Reaction R09737 (CUC76_14465), as in step 7 of module M00117.
Step 8: 5-Methoxy-2-methyl-3-(all-trans-polyprenyl)benzene-1,4-diol <=> 3-Demethylubiquinol. 5-Methoxy-2-methyl-3-(all-trans-polyprenyl)benzene-1,4-diol + Prephenate + Acceptor <=> 3-Demethylubiquinol + Phenylpyruvate + CO2 + Reduced acceptor (R13441, EC 1.97.1.15). Catalysed by 2-(all-trans-polyprenyl)phenol 6-hydroxylase (prephenate) UbiU: CUC76_18485; 2-(all-trans-polyprenyl)phenol 6-hydroxylase (prephenate) UbiV: CUC76_18480.
Step 9: 3-Demethylubiquinol <=> Ubiquinol. Reaction R12657 (CUC76_23210), as in step 9 of module M00117.

[Shikimate pathway, phosphoenolpyruvate + erythrose-4P => chorismate (module M00022, complete in this genome)]
Step 1: Phosphoenolpyruvate + D-Erythrose 4-phosphate <=> 2-Dehydro-3-deoxy-D-arabino-heptonate 7-phosphate. Phosphoenolpyruvate + D-Erythrose 4-phosphate + H2O <=> 2-Dehydro-3-deoxy-D-arabino-heptonate 7-phosphate + Orthophosphate (R01826, EC 2.5.1.54). Catalysed by 3-deoxy-7-phosphoheptulonate synthase: CUC76_00160, CUC76_07550, CUC76_21755.
Step 2: 2-Dehydro-3-deoxy-D-arabino-heptonate 7-phosphate <=> 3-Dehydroquinate. 2-Dehydro-3-deoxy-D-arabino-heptonate 7-phosphate <=> 3-Dehydroquinate + Orthophosphate (R03083, EC 4.2.3.4). Catalysed by 3-dehydroquinate synthase: CUC76_17465.
Step 3: 3-Dehydroquinate <=> 3-Dehydroshikimate. 3-Dehydroquinate <=> 3-Dehydroshikimate + H2O (R03084, EC 4.2.1.10). Catalysed by 3-dehydroquinate dehydratase I: CUC76_11290; 3-dehydroquinate dehydratase II: aroQ (CUC76_17985).
Step 4: 3-Dehydroshikimate <=> Shikimate. Shikimate + NADP+ <=> 3-Dehydroshikimate + NADPH + H+ (R02413, EC 1.1.1.25). Catalysed by shikimate dehydrogenase: CUC76_17875.
Step 5: Shikimate <=> Shikimate 3-phosphate. ATP + Shikimate <=> ADP + Shikimate 3-phosphate (R02412, EC 2.7.1.71). Catalysed by shikimate kinase: CUC76_09930, CUC76_17460.
Step 6: Shikimate 3-phosphate <=> 5-O-(1-Carboxyvinyl)-3-phosphoshikimate. Phosphoenolpyruvate + Shikimate 3-phosphate <=> Orthophosphate + 5-O-(1-Carboxyvinyl)-3-phosphoshikimate (R03460, EC 2.5.1.19). Catalysed by 3-phosphoshikimate 1-carboxyvinyltransferase: aroA (CUC76_06620), aroA (CUC76_21605).
Step 7: 5-O-(1-Carboxyvinyl)-3-phosphoshikimate <=> Chorismate. 5-O-(1-Carboxyvinyl)-3-phosphoshikimate <=> Chorismate + Orthophosphate (R01714, EC 4.2.3.5). Catalysed by chorismate synthase: CUC76_22770.

[Tryptophan biosynthesis, chorismate => tryptophan (module M00023, complete in this genome)]
Step 1: Chorismate <=> Anthranilate. Chorismate + Ammonia <=> Anthranilate + Pyruvate + H2O (R00985, EC 4.1.3.27). Catalysed by anthranilate synthase component I: CUC76_04400; anthranilate synthase/phosphoribosyltransferase: CUC76_04405. Alternatively: Chorismate + L-Glutamine <=> Anthranilate + Pyruvate + L-Glutamate (R00986, EC 4.1.3.27). Catalysed by anthranilate synthase component I: CUC76_04400; anthranilate synthase/phosphoribosyltransferase: CUC76_04405.
Step 2: Anthranilate <=> N-(5-Phospho-D-ribosyl)anthranilate. N-(5-Phospho-D-ribosyl)anthranilate + Diphosphate <=> Anthranilate + 5-Phospho-alpha-D-ribose 1-diphosphate (R01073, EC 2.4.2.18). Catalysed by anthranilate synthase/phosphoribosyltransferase: CUC76_04405.
Step 3: N-(5-Phospho-D-ribosyl)anthranilate <=> 1-(2-Carboxyphenylamino)-1-deoxy-D-ribulose 5-phosphate (R03509, EC 5.3.1.24). Catalysed by indole-3-glycerol phosphate synthase / phosphoribosylanthranilate isomerase: CUC76_04410.
Step 4: 1-(2-Carboxyphenylamino)-1-deoxy-D-ribulose 5-phosphate <=> Indoleglycerol phosphate. 1-(2-Carboxyphenylamino)-1-deoxy-D-ribulose 5-phosphate <=> Indoleglycerol phosphate + CO2 + H2O (R03508, EC 4.1.1.48). Catalysed by indole-3-glycerol phosphate synthase / phosphoribosylanthranilate isomerase: CUC76_04410.
Step 5: Indoleglycerol phosphate <=> L-Tryptophan. L-Serine + Indoleglycerol phosphate <=> L-Tryptophan + D-Glyceraldehyde 3-phosphate + H2O (R02722, EC 4.2.1.20). Catalysed by tryptophan synthase alpha chain: CUC76_04420; tryptophan synthase beta chain: trpB (CUC76_04415).

[Glyoxylate cycle (module M00012, complete in this genome)]
Step 1: Acetyl-CoA + Oxaloacetate <=> Citrate. Citrate + CoA <=> Acetyl-CoA + H2O + Oxaloacetate (R00351, EC 2.3.3.1). Catalysed by citrate synthase: gltA (CUC76_07720), gltA (CUC76_09010).
Step 2: Citrate <=> cis-Aconitate. Citrate <=> cis-Aconitate + H2O (R01325, EC 4.2.1.3). Catalysed by aconitate hydratase: acnA (CUC76_04325); aconitate hydratase 2 / 2-methylisocitrate dehydratase: acnB (CUC76_11010).
Step 3: cis-Aconitate <=> Isocitrate. Isocitrate <=> cis-Aconitate + H2O (R01900, EC 4.2.1.3). Catalysed by aconitate hydratase: acnA; aconitate hydratase 2 / 2-methylisocitrate dehydratase: acnB.
Step 4: Isocitrate <=> Glyoxylate. Isocitrate <=> Succinate + Glyoxylate (R00479, EC 4.1.3.1). Catalysed by isocitrate/methylisocitrate lyase: CUC76_14100.
Step 5: Acetyl-CoA + Glyoxylate <=> (S)-Malate. (S)-Malate + CoA <=> Acetyl-CoA + H2O + Glyoxylate (R00472, EC 2.3.3.9). Catalysed by malate synthase: CUC76_14105.
Step 6: (S)-Malate <=> Oxaloacetate. (S)-Malate + NAD+ <=> Oxaloacetate + NADH + H+ (R00342, EC 1.1.1.37). Catalysed by malate dehydrogenase: CUC76_18090.

[Threonine biosynthesis, aspartate => homoserine => threonine (module M00018, complete in this genome)]
Step 1: L-Aspartate <=> 4-Phospho-L-aspartate. ATP + L-Aspartate <=> ADP + 4-Phospho-L-aspartate (R00480, EC 2.7.2.4). Catalysed by aspartate kinase: CUC76_14045; bifunctional aspartokinase / homoserine dehydrogenase 1: CUC76_11665; bifunctional aspartokinase / homoserine dehydrogenase 2: metL (CUC76_14945).
Step 2: 4-Phospho-L-aspartate <=> L-Aspartate 4-semialdehyde. L-Aspartate 4-semialdehyde + Orthophosphate + NADP+ <=> 4-Phospho-L-aspartate + NADPH + H+ (R02291, EC 1.2.1.11). Catalysed by aspartate-semialdehyde dehydrogenase: asd (CUC76_02270), asd (CUC76_17270).
Step 3: L-Aspartate 4-semialdehyde <=> L-Homoserine. L-Homoserine + NAD+ <=> L-Aspartate 4-semialdehyde + NADH + H+ (R01773, EC 1.1.1.3). Catalysed by bifunctional aspartokinase / homoserine dehydrogenase 1: CUC76_11665; bifunctional aspartokinase / homoserine dehydrogenase 2: metL. Alternatively: L-Homoserine + NADP+ <=> L-Aspartate 4-semialdehyde + NADPH + H+ (R01775, EC 1.1.1.3). Catalysed by bifunctional aspartokinase / homoserine dehydrogenase 1: CUC76_11665; bifunctional aspartokinase / homoserine dehydrogenase 2: metL.
Step 4: L-Homoserine <=> O-Phospho-L-homoserine. ATP + L-Homoserine <=> ADP + O-Phospho-L-homoserine (R01771, EC 2.7.1.39). Catalysed by homoserine kinase: CUC76_11660.
Step 5: O-Phospho-L-homoserine <=> L-Threonine. O-Phospho-L-homoserine + H2O <=> L-Threonine + Orthophosphate (R01466, EC 4.2.3.1). Catalysed by threonine synthase: CUC76_11655.

[Pantothenate biosynthesis, valine/L-aspartate => pantothenate (module M00119, complete in this genome)]
Step 1: L-Valine <=> 3-Methyl-2-oxobutanoic acid. Reaction R01214 (CUC76_14760), as in step 5 of module M00019.
Step 2: 3-Methyl-2-oxobutanoic acid <=> 2-Dehydropantoate. 5,10-Methylenetetrahydrofolate + 3-Methyl-2-oxobutanoic acid + H2O <=> Tetrahydrofolate + 2-Dehydropantoate (R01226, EC 2.1.2.11). Catalysed by 3-methyl-2-oxobutanoate hydroxymethyltransferase: panB (CUC76_10925).
Step 3: 2-Dehydropantoate <=> (R)-Pantoate. (R)-Pantoate + NADP+ <=> 2-Dehydropantoate + NADPH + H+ (R02472, EC 1.1.1.169). Catalysed by 2-dehydropantoate 2-reductase: CUC76_03785, CUC76_09700.
Step 4: New starting compound: L-Aspartate <=> beta-Alanine. L-Aspartate <=> beta-Alanine + CO2 (R00489, EC 4.1.1.11). Catalysed by aspartate 1-decarboxylase: panD (CUC76_10935).
Step 5: (R)-Pantoate + beta-Alanine <=> Pantothenate. ATP + (R)-Pantoate + beta-Alanine <=> AMP + Diphosphate + Pantothenate (R02473, EC 6.3.2.1). Catalysed by pantoate--beta-alanine ligase: CUC76_10930.

[Leucine biosynthesis, 2-oxoisovalerate => 2-oxoisocaproate (module M00432, complete in this genome)]
Step 1: 3-Methyl-2-oxobutanoic acid + Acetyl-CoA <=> alpha-Isopropylmalate. alpha-Isopropylmalate + CoA <=> Acetyl-CoA + 3-Methyl-2-oxobutanoic acid + H2O (R01213, EC 2.3.3.13). Catalysed by 2-isopropylmalate synthase: CUC76_11255, leuA (CUC76_21225).
